GDP-glucose biosynthesis in an organism or community that the file does not name
Subsystem of C_comes_ATCC27758 (cumbof/muODE), a genome-scale metabolic model of an organism or community that the file does not name. It holds 42 reactions and 2 genes.

- D-Glucose + ATP → H+ + ADP + D-glucose-6-phosphate in the cytosol. ATP:D-glucose 6-phosphotransferase (EC 2.7.1.1, 2.7.1.2), encoded by NZ_DS499516_1_218.
- Glucose-1-phosphate ⇌ D-glucose-6-phosphate in the cytosol. alpha-D-Glucose 1-phosphate 1,6-phosphomutase (EC 5.4.2.2), encoded by NZ_DS499514_1_26.
- D-Glucose + ITP → H+ + D-glucose-6-phosphate + IDP in the cytosol. ITP:D-glucose 6-phosphotransferase (EC 2.7.1.1, 2.7.1.2), encoded by NZ_DS499516_1_218.
- ATP + D-Fructose → H+ + ADP + D-fructose-6-phosphate in the cytosol. ATP:D-fructose 6-phosphotransferase (EC 2.7.1.1, 2.7.1.2), encoded by NZ_DS499516_1_218.
- ITP + D-Fructose → H+ + IDP + D-fructose-6-phosphate in the cytosol. ITP:D-fructose 6-phosphotransferase (EC 2.7.1.1, 2.7.1.2), encoded by NZ_DS499516_1_218.
- Ribose 1-phosphate ⇌ ribose-5-phosphate in the cytosol. D-Ribose 1,5-phosphomutase (EC 5.4.2.2), encoded by NZ_DS499514_1_26.
- D-Glucose + dATP → H+ + D-glucose-6-phosphate + dADP in the cytosol. dATP:D-glucose 6-phosphotransferase (EC 2.7.1.1, 2.7.1.2), encoded by NZ_DS499516_1_218.
- D-Fructose + dATP → H+ + D-fructose-6-phosphate + dADP in the cytosol. dATP:D-fructose 6-phosphotransferase (EC 2.7.1.1, 2.7.1.2), encoded by NZ_DS499516_1_218.
- ATP + D-Mannose → H+ + ADP + D-mannose-6-phosphate in the cytosol. ATP:D-mannose 6-phosphotransferase (EC 2.7.1.1, 2.7.1.2), encoded by NZ_DS499516_1_218.
- ITP + D-Mannose → H+ + IDP + D-mannose-6-phosphate in the cytosol. ITP:D-mannose 6-phosphotransferase (EC 2.7.1.1, 2.7.1.2), encoded by NZ_DS499516_1_218.
- dATP + D-Mannose → H+ + D-mannose-6-phosphate + dADP in the cytosol. dATP:D-mannose 6-phosphotransferase (EC 2.7.1.1, 2.7.1.2), encoded by NZ_DS499516_1_218.
- beta-D-Glucose + ATP → H+ + ADP + beta-D-Glucose 6-phosphate in the cytosol. ATP:beta-D-glucose 6-phosphotransferase (EC 2.7.1.1, 2.7.1.2), encoded by NZ_DS499516_1_218.
- Glucose-1-phosphate ⇌ beta-D-Glucose 6-phosphate in the cytosol. alpha-D-glucose 1,6-phosphomutase (EC 5.4.2.2), encoded by NZ_DS499514_1_26.
- ATP + GLUM → H+ + ADP + D-Glucosamine phosphate in the cytosol. ATP:D-glucosamine 6-phosphotransferase (EC 2.7.1.1, 2.7.1.2), encoded by NZ_DS499516_1_218.
- ITP + GLUM → H+ + IDP + D-Glucosamine phosphate in the cytosol. ITP:D-glucosamine 6-phosphotransferase (EC 2.7.1.1, 2.7.1.2), encoded by NZ_DS499516_1_218.
- dATP + GLUM → H+ + D-Glucosamine phosphate + dADP in the cytosol. dATP:D-glucosamine 6-phosphotransferase (EC 2.7.1.1, 2.7.1.2), encoded by NZ_DS499516_1_218.
- ATP + D-Hexose → ADP + D-Hexose 6-phosphate in the cytosol. ATP:D-hexose 6-phosphotransferase (EC 2.7.1.1, 2.7.1.2), encoded by NZ_DS499516_1_218.
- ITP + D-Hexose → IDP + D-Hexose 6-phosphate in the cytosol. ITP:D-hexose 6-phosphotransferase (EC 2.7.1.1, 2.7.1.2), encoded by NZ_DS499516_1_218.
- dATP + D-Hexose → dADP + D-Hexose 6-phosphate in the cytosol. dATP:D-hexose 6-phosphotransferase (EC 2.7.1.1, 2.7.1.2), encoded by NZ_DS499516_1_218.
- ATP + Sorbitol → H+ + ADP + Sorbitol 6-phosphate in the cytosol. ATP:D-hexose 6-phosphotransferase (EC 2.7.1.1, 2.7.1.2), encoded by NZ_DS499516_1_218.
- ITP + Sorbitol → H+ + IDP + Sorbitol 6-phosphate in the cytosol. ITP:D-hexose 6-phosphotransferase (EC 2.7.1.1, 2.7.1.2), encoded by NZ_DS499516_1_218.
- dATP + Sorbitol → H+ + dADP + Sorbitol 6-phosphate in the cytosol. dATP:D-hexose 6-phosphotransferase (EC 2.7.1.1, 2.7.1.2), encoded by NZ_DS499516_1_218.
- alpha-D-Hexose 1-phosphate ⇌ alpha-D-Hexose 6-phosphate in the cytosol. alpha-D-Hexose 1-phosphate 1,6-phosphomutase (EC 5.4.2.2), encoded by NZ_DS499514_1_26.
- ITP + ALPHA-D-GLUCOSE → H+ + IDP + 6-O-phosphonato-alpha-D-glucopyranose in the cytosol. ITP:D-glucose 6-phosphotransferase (EC 2.7.1.1, 2.7.1.2), encoded by NZ_DS499516_1_218.
- beta-D-Glucose + ITP → H+ + IDP + beta-D-Glucose 6-phosphate in the cytosol. ITP:D-glucose 6-phosphotransferase (EC 2.7.1.1, 2.7.1.2), encoded by NZ_DS499516_1_218.
- ATP + D-Fructose → H+ + ADP + 6-O-phosphonato-beta-D-fructofuranose in the cytosol. ATP:D-fructose 6-phosphotransferase (EC 2.7.1.1, 2.7.1.2), encoded by NZ_DS499516_1_218.
- ITP + D-Fructose → H+ + IDP + 6-O-phosphonato-beta-D-fructofuranose in the cytosol. ITP:D-fructose 6-phosphotransferase (EC 2.7.1.1, 2.7.1.2), encoded by NZ_DS499516_1_218.
- Ribose 1-phosphate ⇌ alpha-D-Ribose 5-phosphate in the cytosol. D-Ribose 1,5-phosphomutase (EC 5.4.2.2), encoded by NZ_DS499514_1_26.
- dATP + ALPHA-D-GLUCOSE → H+ + dADP + 6-O-phosphonato-alpha-D-glucopyranose in the cytosol. dATP:D-glucose 6-phosphotransferase (EC 2.7.1.1, 2.7.1.2), encoded by NZ_DS499516_1_218.
- beta-D-Glucose + dATP → H+ + dADP + beta-D-Glucose 6-phosphate in the cytosol. dATP:D-glucose 6-phosphotransferase (EC 2.7.1.1, 2.7.1.2), encoded by NZ_DS499516_1_218.
- D-Fructose + dATP → H+ + dADP + 6-O-phosphonato-beta-D-fructofuranose in the cytosol. dATP:D-fructose 6-phosphotransferase (EC 2.7.1.1, 2.7.1.2), encoded by NZ_DS499516_1_218.
- ATP + ALPHA-D-MANNOSE → H+ + ADP + D-mannose-6-phosphate in the cytosol. ATP:D-mannose 6-phosphotransferase (EC 2.7.1.1, 2.7.1.2), encoded by NZ_DS499516_1_218.
- ATP + beta-D-Mannose → H+ + ADP + D-mannose-6-phosphate in the cytosol. ATP:D-mannose 6-phosphotransferase (EC 2.7.1.1, 2.7.1.2), encoded by NZ_DS499516_1_218.
- ITP + ALPHA-D-MANNOSE → H+ + IDP + D-mannose-6-phosphate in the cytosol. ITP:D-mannose 6-phosphotransferase (EC 2.7.1.1, 2.7.1.2), encoded by NZ_DS499516_1_218.
- ITP + beta-D-Mannose → H+ + IDP + D-mannose-6-phosphate in the cytosol. ITP:D-mannose 6-phosphotransferase (EC 2.7.1.1, 2.7.1.2), encoded by NZ_DS499516_1_218.
- dATP + ALPHA-D-MANNOSE → H+ + D-mannose-6-phosphate + dADP in the cytosol. dATP:D-mannose 6-phosphotransferase (EC 2.7.1.1, 2.7.1.2), encoded by NZ_DS499516_1_218.
- dATP + beta-D-Mannose → H+ + D-mannose-6-phosphate + dADP in the cytosol. dATP:D-mannose 6-phosphotransferase (EC 2.7.1.1, 2.7.1.2), encoded by NZ_DS499516_1_218.
- ATP + ALPHA-D-GLUCOSE → H+ + ADP + 6-O-phosphonato-alpha-D-glucopyranose in the cytosol. ATP:alpha-D-glucose 6-phosphotransferase (EC 2.7.1.1, 2.7.1.2), encoded by NZ_DS499516_1_218.
- ATP + beta-D-Glucosamine → H+ + ADP + D-Glucosamine phosphate in the cytosol. ATP:D-glucosamine 6-phosphotransferase (EC 2.7.1.1, 2.7.1.2), encoded by NZ_DS499516_1_218.
- ITP + beta-D-Glucosamine → H+ + IDP + D-Glucosamine phosphate in the cytosol. ITP:D-glucosamine 6-phosphotransferase (EC 2.7.1.1, 2.7.1.2), encoded by NZ_DS499516_1_218.
- dATP + beta-D-Glucosamine → H+ + D-Glucosamine phosphate + dADP in the cytosol. dATP:D-glucosamine 6-phosphotransferase (EC 2.7.1.1, 2.7.1.2), encoded by NZ_DS499516_1_218.
- ATP + FRUCTOSE → H+ + ADP + 6-O-phosphonato-beta-D-fructofuranose in the cytosol. ATP:D-fructose 6-phosphotransferase (EC 2.7.1.1, 2.7.1.2), encoded by NZ_DS499516_1_218.